One subsystem of Neisseria_gonorrhoeae_FA_1090_SEED_model (yw595/SEED), a genome-scale metabolic model of Neisseria gonorrhoeae FA 1090: 3 reactions and 4 genes.

- Tetrahydrofolate + S-Aminomethyldihydrolipoylprotein → NH3 + 5-10-Methylenetetrahydrofolate + Dihydrolipolprotein in the cytosol. S-aminomethyldihydrolipoylprotein:(6S)-tetrahydrofolate (EC 2.1.2.10), encoded by peg.696 and peg.697.
- NAD + Dihydrolipolprotein ⇌ NADH + H+ + Lipoylprotein in the cytosol. dihydrolipoylprotein:NAD+ oxidoreductase (EC 1.8.1.4), encoded by (peg.1271 and peg.696) or (peg.404) or (peg.696).
- Glycine + H+ + Lipoylprotein → CO2 + S-Aminomethyldihydrolipoylprotein in the cytosol. glycine:lipoylprotein oxidoreductase (decarboxylating and (EC 1.4.4.2), encoded by peg.1271.

Genes: peg.696, peg.697, peg.1271, peg.404

Subsystem: Glycine cleavage system